Gut microbiome atlas model msp_0677c: Phenylalanine metabolism
Organism: Slackia exigua (metagenomic species pangenome msp_0677c)
9 reactions.
The model file names no subsystems; reactions are grouped by the subsystem or pathway that their identifiers have in BiGG, VMH, KEGG or MetaCyc, so a group may be only a fragment of its pathway.

- 2-Oxoglutarate + L-Phenylalanine <=> L-Glutamate + Phenylpyruvate in the cytosol. L-Phenylalanine:2-oxoglutarate aminotransferase (EC 2.6.1.1, 2.6.1.1, 2.6.1.9, 2.6.1.5, 2.6.1.57, 2.6.1.58, 2.6.1.9), no gene assigned.
- H2O + Hippurate <=> Glycine + Benzoate in the cytosol. N-Benzoylglycine amidohydrolase (EC 3.5.1.32), no gene assigned.
- NADH + H+ + (E)-Cinnamate => NAD + Phenylpropanoate in the cytosol. Phenylpropanoate:NAD+ delta2-oxidoreductase (EC 1.3.1.31), no gene assigned.
- H2O + H+ + 2-Phenylacetamide <=> NH3 + PACT in the cytosol. 2-phenylacetamide amidohydrolase (EC 3.5.1.4), no gene assigned.
- ATP + CoA + PACT => PPi + AMP + Phenylacetyl-CoA in the cytosol. Phenylacetate:CoA ligase (EC 6.2.1.30), no gene assigned.
- H2O + 2 Chinone + Phenylacetyl-CoA => 2 Quinol + Phenylglyoxylyl-CoA in the cytosol. phenylacetyl-CoA:quinone oxidoreductase (EC 1.17.5.1), no gene assigned.
- H2O + Phenylglyoxylyl-CoA => CoA + H+ + Benzoylformate in the cytosol. phenylglyoxylyl-CoA hydrolase (EC 3.1.2.25), no gene assigned.
- NADH + H+ + 3-Oxoadipyl-CoA => NAD + (3S)-3-Hydroxyadipyl-CoA in the cytosol. (S)-3-hydroxyacyl-CoA:NAD+ oxidoreductase (EC 1.1.1.35), no gene assigned.
- H2O + 5-Carboxy-2-pentenoyl-CoA => (3S)-3-Hydroxyadipyl-CoA in the cytosol. (3S)-3-hydroxyacyl-CoA hydro-lyase (EC 4.2.1.17), no gene assigned.